4-nitrotoluene degradation I in an organism or community that the file does not name
Subsystem of Faecimonas_intestinavium_corn_gapFilled_adapted (ParkinsonLab/Chicken_microbiome), a genome-scale metabolic model of an organism or community that the file does not name. It holds 5 reactions and 2 genes.

reaction | equation | compartment | EC | gene rule | PMID
Benzaldehyde:NAD+ oxidoreductase | H2O + NAD + Benzaldehyde <=> 2 H+ + NADH + Benzoate | cytosol | 1.2.1.28 | k141_595_5765_7198 | -
Gentisate aldehyde:NAD+ oxidoreductase | H2O + NAD + Gentisate aldehyde <=> 2 H+ + NADH + Gentisate | cytosol | 1.2.1.29 | k141_595_5777_7201 | -
4-Hydroxyphenylacetaldehyde:NAD+ oxidoreductase | H2O + NAD + 4-Hydroxyphenylacetaldehyde <=> 2 H+ + NADH + 4-Hydroxyphenylacetate | cytosol | 1.2.1.53 | k141_595_5777_7201 | -
3,4-Dihydroxyphenylacetaldehyde:NAD+ oxidoreductase | H2O + NAD + Protocatechuatealdehyde <=> 2 H+ + NADH + Homoprotocatechuate | cytosol | 1.2.1.5 | k141_595_5777_7201 | -
p-cumic aldehyde:NAD+ oxidoreductase | H2O + NAD + Cuminaldehyde <=> 2 H+ + NADH + p-Cumate | cytosol | 1.2.1.29 | k141_595_5777_7201 | -